# Microbial metabolism in diverse environments - Mycolicibacterium farcinogenes (part 3 of 3)
KEGG pathway mfg01120
Organism: Mycolicibacterium farcinogenes (Prokaryotes > Bacteria > Actinomycetota > Mycolicibacterium)
Genes are placed on KEGG's reference pathway by orthology. The organism may not use every step.

Further reactions
* (4R,7R)-4-Isopropenyl-7-methyl-2-oxo-oxepanone <=> (3R)-6-Hydroxy-3-isopropenyl-heptanoate. (4R,7R)-4-Isopropenyl-7-methyl-2-oxo-oxepanone + H2O <=> (3R)-6-Hydroxy-3-isopropenyl-heptanoate (R06390, EC 3.1.1.83). Catalysed by epsilon-lactone hydrolase: K6L26_07735, K6L26_13930, K6L26_21650.
* Cyclohexanone <=> epsilon-Caprolactone. Cyclohexanone + Oxygen + NADPH + H+ <=> epsilon-Caprolactone + NADP+ + H2O (R02231, EC 1.14.13.22). Catalysed by cyclohexanone monooxygenase: K6L26_07215, K6L26_20150.
* epsilon-Caprolactone <=> 6-Hydroxyhexanoic acid. epsilon-Caprolactone + H2O <=> 6-Hydroxyhexanoic acid (R03751, EC 3.1.1.83). Catalysed by epsilon-lactone hydrolase: K6L26_07735, K6L26_13930, K6L26_21650.
* N-Succinyl-LL-2,6-diaminoheptanedioate <=> LL-2,6-Diaminoheptanedioate. N-Succinyl-LL-2,6-diaminoheptanedioate + H2O <=> Succinate + LL-2,6-Diaminoheptanedioate (R02734, EC 3.5.1.18). Catalysed by succinyl-diaminopimelate desuccinylase: dapE (K6L26_09610).
* LL-2,6-Diaminoheptanedioate <=> meso-2,6-Diaminoheptanedioate (R02735, EC 5.1.1.7). Catalysed by diaminopimelate epimerase: dapF (K6L26_19435).
* meso-2,6-Diaminoheptanedioate <=> L-Lysine. meso-2,6-Diaminoheptanedioate <=> L-Lysine + CO2 (R00451, EC 4.1.1.20). Catalysed by diaminopimelate decarboxylase: lysA (K6L26_08205), lysA (K6L26_10360).
* L-Fuculose 1-phosphate <=> (S)-Lactaldehyde + Glycerone phosphate. L-Fuculose 1-phosphate <=> Glycerone phosphate + (S)-Lactaldehyde (R02262, EC 4.1.2.17). Catalysed by L-fuculose-phosphate aldolase: K6L26_22670.
* D-Fructose <=> D-Fructose 1-phosphate. Protein N(pi)-phospho-L-histidine + D-Fructose <=> Protein histidine + D-Fructose 1-phosphate (R03232, EC 2.7.1.202). Catalysed by fructose PTS system EIIBC or EIIC component: K6L26_00765.
* 2-Hydroxycyclohexan-1-one <=> 1-Oxa-2-oxo-3-hydroxycycloheptane. NADPH + 2-Hydroxycyclohexan-1-one + H+ + Oxygen <=> NADP+ + 1-Oxa-2-oxo-3-hydroxycycloheptane + H2O (R06622, EC 1.14.13.22). Catalysed by cyclohexanone monooxygenase: K6L26_07215, K6L26_20150.
* 2-Carboxy-2,5-dihydro-5-oxofuran-2-acetate <=> 2-Oxo-2,3-dihydrofuran-5-acetate. 2-Carboxy-2,5-dihydro-5-oxofuran-2-acetate <=> 2-Oxo-2,3-dihydrofuran-5-acetate + CO2 (R03470, EC 4.1.1.44). Catalysed by 4-carboxymuconolactone decarboxylase: K6L26_02350, K6L26_04635, K6L26_05415, K6L26_06130, K6L26_11005, K6L26_16360, K6L26_16395, K6L26_18755.
* D-Allose 6-phosphate <=> D-Allulose 6-phosphate (R09030, EC 5.3.1.6). Catalysed by ribose 5-phosphate isomerase B: K6L26_11925, K6L26_27870.
* 3-Hydroxy-3-(4-methylpent-3-en-1-yl)glutaryl-CoA <=> 7-Methyl-3-oxo-6-octenoyl-CoA. 3-Hydroxy-3-(4-methylpent-3-en-1-yl)glutaryl-CoA <=> 7-Methyl-3-oxo-6-octenoyl-CoA + Acetate (R08090, EC 4.1.3.4). Catalysed by hydroxymethylglutaryl-CoA lyase: K6L26_22370.
* 7-Methyl-3-oxo-6-octenoyl-CoA <=> 5-Methylhex-4-enoyl-CoA + Acetyl-CoA. 7-Methyl-3-oxo-6-octenoyl-CoA + CoA <=> 5-Methylhex-4-enoyl-CoA + Acetyl-CoA (R08091, EC 2.3.1.16). Catalysed by acetyl-CoA acyltransferase: K6L26_05520, K6L26_05605, K6L26_08645, K6L26_09205, K6L26_11030, K6L26_18480, K6L26_19805.
* (2E)-5-Methylhexa-2,4-dienoyl-CoA <=> 3-Hydroxy-5-methylhex-4-enoyl-CoA. (2E)-5-Methylhexa-2,4-dienoyl-CoA + H2O <=> 3-Hydroxy-5-methylhex-4-enoyl-CoA (R08093, EC 4.2.1.17). Catalysed by enoyl-CoA hydratase: K6L26_08780, K6L26_11580, K6L26_17780, K6L26_21115; 3-hydroxyacyl-CoA dehydrogenase / enoyl-CoA hydratase / 3-hydroxybutyryl-CoA epimerase: K6L26_06680.
* 3-Hydroxy-5-methylhex-4-enoyl-CoA <=> 5-Methyl-3-oxo-4-hexenoyl-CoA. 3-Hydroxy-5-methylhex-4-enoyl-CoA + NAD+ <=> 5-Methyl-3-oxo-4-hexenoyl-CoA + NADH + H+ (R08094, EC 1.1.1.35). Catalysed by 3-hydroxyacyl-CoA dehydrogenase / enoyl-CoA hydratase / 3-hydroxybutyryl-CoA epimerase: K6L26_06680.
* 5-Methyl-3-oxo-4-hexenoyl-CoA <=> 3-Methylcrotonyl-CoA. 5-Methyl-3-oxo-4-hexenoyl-CoA + CoA <=> 3-Methylcrotonyl-CoA + Acetyl-CoA (R08095, EC 2.3.1.16). Catalysed by acetyl-CoA acyltransferase: K6L26_05520, K6L26_05605, K6L26_08645, K6L26_09205, K6L26_11030, K6L26_18480, K6L26_19805.
* (S)-Mandelate <=> (R)-Mandelate (R03791, EC 5.1.2.2). Catalysed by mandelate racemase: K6L26_24020.
* (S)-4-Hydroxymandelate <=> (R)-4-Hydroxymandelate (R04161, EC 5.1.2.2). Catalysed by mandelate racemase: K6L26_24020.
* O-Phospho-L-serine <=> 3-Phosphonooxypyruvate. O-Phospho-L-serine + 2-Oxoglutarate <=> 3-Phosphonooxypyruvate + L-Glutamate (R04173, EC 2.6.1.52). Catalysed by phosphoserine aminotransferase: serC (K6L26_06855).
* 2,3,4,5-Tetrahydrodipicolinate <=> (2S,4S)-4-Hydroxy-2,3,4,5-tetrahydrodipicolinate. 2,3,4,5-Tetrahydrodipicolinate + NAD+ + H2O <=> (2S,4S)-4-Hydroxy-2,3,4,5-tetrahydrodipicolinate + NADH + H+ (R04198, EC 1.17.1.8). Catalysed by 4-hydroxy-tetrahydrodipicolinate reductase: dapB (K6L26_19695), K6L26_28200.
* 2,3,4,5-Tetrahydrodipicolinate <=> (2S,4S)-4-Hydroxy-2,3,4,5-tetrahydrodipicolinate. 2,3,4,5-Tetrahydrodipicolinate + NADP+ + H2O <=> (2S,4S)-4-Hydroxy-2,3,4,5-tetrahydrodipicolinate + NADPH + H+ (R04199, EC 1.17.1.8). Catalysed by 4-hydroxy-tetrahydrodipicolinate reductase: dapB, K6L26_28200.
* Protoanemonin <=> cis-Acetylacrylate. Protoanemonin + H2O <=> cis-Acetylacrylate (R05510, EC 3.1.1.45). Catalysed by carboxymethylenebutenolidase: K6L26_01065, K6L26_15690, K6L26_19670, K6L26_20570.
* 2,3,4,5-Tetrahydrodipicolinate <=> N-Succinyl-2-L-amino-6-oxoheptanedioate. Succinyl-CoA + 2,3,4,5-Tetrahydrodipicolinate + H2O <=> CoA + N-Succinyl-2-L-amino-6-oxoheptanedioate (R04365, EC 2.3.1.117). Catalysed by 2,3,4,5-tetrahydropyridine-2,6-dicarboxylate N-succinyltransferase: dapD (K6L26_09605).
* N-Succinyl-LL-2,6-diaminoheptanedioate <=> N-Succinyl-2-L-amino-6-oxoheptanedioate. N-Succinyl-LL-2,6-diaminoheptanedioate + 2-Oxoglutarate <=> N-Succinyl-2-L-amino-6-oxoheptanedioate + L-Glutamate (R04475, EC 2.6.1.17). Catalysed by acetylornithine/N-succinyldiaminopimelate aminotransferase: K6L26_14750; N-succinyldiaminopimelate aminotransferase: K6L26_06665.
* cis-4-Carboxymethylenebut-2-en-4-olide <=> 2-Maleylacetate. cis-4-Carboxymethylenebut-2-en-4-olide + H2O <=> 2-Maleylacetate (R03893, EC 3.1.1.45). Catalysed by carboxymethylenebutenolidase: K6L26_01065, K6L26_15690, K6L26_19670, K6L26_20570.
* Chloroacetaldehyde <=> Chloroacetic acid. Chloroacetaldehyde + NAD+ + H2O <=> Chloroacetic acid + NADH + H+ (R05286, EC 1.2.1.3). Catalysed by aldehyde dehydrogenase (NAD+): K6L26_06115, K6L26_09125, K6L26_11230, K6L26_11280, K6L26_18280, K6L26_20225, K6L26_21565, K6L26_27740, K6L26_30030, K6L26_30105.
* Chloroacetic acid <=> Glycolate. Chloroacetic acid + H2O <=> Glycolate + Hydrochloric acid (R05287, EC 3.8.1.2). Catalysed by 2-haloacid dehalogenase: K6L26_00670.
* trans-3-Chloro-2-propene-1-ol <=> trans-3-Chloroallyl aldehyde. trans-3-Chloro-2-propene-1-ol + NAD+ <=> trans-3-Chloroallyl aldehyde + NADH + H+ (R05233, EC 1.1.1.1). Catalysed by alcohol dehydrogenase: K6L26_13760, K6L26_16085, K6L26_22490, K6L26_29605; S-(hydroxymethyl)glutathione dehydrogenase / alcohol dehydrogenase: K6L26_00310, K6L26_06080, K6L26_21720; alcohol dehydrogenase, propanol-preferring: K6L26_12660, K6L26_15475, K6L26_16860.
* trans-3-Chloroallyl aldehyde <=> trans-3-Chloroacrylic acid. trans-3-Chloroallyl aldehyde + H2O <=> trans-3-Chloroacrylic acid + 2 H+ (R05237, EC 1.2.1.3). Catalysed by aldehyde dehydrogenase (NAD+): K6L26_06115, K6L26_09125, K6L26_11230, K6L26_11280, K6L26_18280, K6L26_20225, K6L26_21565, K6L26_27740, K6L26_30030, K6L26_30105.
* cis-3-Chloro-2-propene-1-ol <=> cis-3-Chloroallyl aldehyde. cis-3-Chloro-2-propene-1-ol + NAD+ <=> cis-3-Chloroallyl aldehyde + NADH + H+ (R05234, EC 1.1.1.1). Catalysed by alcohol dehydrogenase: K6L26_13760, K6L26_16085, K6L26_22490, K6L26_29605; S-(hydroxymethyl)glutathione dehydrogenase / alcohol dehydrogenase: K6L26_00310, K6L26_06080, K6L26_21720; alcohol dehydrogenase, propanol-preferring: K6L26_12660, K6L26_15475, K6L26_16860.
* cis-3-Chloroallyl aldehyde <=> cis-3-Chloroacrylic acid. cis-3-Chloroallyl aldehyde + H2O <=> cis-3-Chloroacrylic acid + 2 H+ (R05238, EC 1.2.1.3). Catalysed by aldehyde dehydrogenase (NAD+): K6L26_06115, K6L26_09125, K6L26_11230, K6L26_11280, K6L26_18280, K6L26_20225, K6L26_21565, K6L26_27740, K6L26_30030, K6L26_30105.
* Benzoylacetyl-CoA <=> Benzoyl-CoA. Benzoylacetyl-CoA + CoA <=> Benzoyl-CoA + Acetyl-CoA (R05506, EC 2.3.1.16). Catalysed by acetyl-CoA acyltransferase: K6L26_05520, K6L26_05605, K6L26_08645, K6L26_09205, K6L26_11030, K6L26_18480, K6L26_19805.
* 3-(2,3-Dihydroxyphenyl)propanoate <=> 2-Hydroxy-6-oxonona-2,4-diene-1,9-dioate. 3-(2,3-Dihydroxyphenyl)propanoate + Oxygen <=> 2-Hydroxy-6-oxonona-2,4-diene-1,9-dioate (R04376, EC 1.13.11.16). Catalysed by 2,3-dihydroxyphenylpropionate 1,2-dioxygenase: K6L26_10865.
* 3-(3-Hydroxyphenyl)propanoic acid <=> 3-(2,3-Dihydroxyphenyl)propanoate. 3-(3-Hydroxyphenyl)propanoic acid + Oxygen + NADH + H+ <=> 3-(2,3-Dihydroxyphenyl)propanoate + H2O + NAD+ (R06786, EC 1.14.13.127). Catalysed by 3-(3-hydroxy-phenyl)propionate hydroxylase: K6L26_10860.
* Phenylpropanoate <=> cis-3-(Carboxy-ethyl)-3,5-cyclo-hexadiene-1,2-diol. Phenylpropanoate + Oxygen + NADH + H+ <=> cis-3-(Carboxy-ethyl)-3,5-cyclo-hexadiene-1,2-diol + NAD+ (R06782, EC 1.14.12.19). Catalysed by 3-phenylpropionate/trans-cinnamate dioxygenase ferredoxin reductase component: K6L26_13790, K6L26_15515.
* 4-Chlorocatechol <=> 3-Chloro-cis,cis-muconate. 4-Chlorocatechol + Oxygen <=> 3-Chloro-cis,cis-muconate (R04258, EC 1.13.11.1). Catalysed by catechol 1,2-dioxygenase: catA.
* cis-2-Chloro-4-carboxymethylenebut-2-en-1,4-olide <=> 2-Chloromaleylacetate. cis-2-Chloro-4-carboxymethylenebut-2-en-1,4-olide + H2O <=> 2-Chloromaleylacetate (R05511, EC 3.1.1.45). Catalysed by carboxymethylenebutenolidase: K6L26_01065, K6L26_15690, K6L26_19670, K6L26_20570.
* trans-4-Carboxymethylenebut-2-en-4-olide <=> 2-Maleylacetate. trans-4-Carboxymethylenebut-2-en-4-olide + H2O <=> 2-Maleylacetate (R06838, EC 3.1.1.45). Catalysed by carboxymethylenebutenolidase: K6L26_01065, K6L26_15690, K6L26_19670, K6L26_20570.
* Urea-1-carboxylate <=> CO2. Urea-1-carboxylate + H2O <=> 2 CO2 + 2 Ammonia (R00005, EC 3.5.1.54). Catalysed by allophanate hydrolase: atzF (K6L26_21850).
* Biuret <=> Urea-1-carboxylate. Biuret + H2O <=> Urea-1-carboxylate + Ammonia (R05563, EC 3.5.1.84). Catalysed by biuret amidohydrolase: K6L26_03860.
* (4S,7R)-4-Isopropenyl-7-methyl-2-oxo-oxepanone <=> (3S)-6-Hydroxy-3-isopropenyl-heptanoate. (4S,7R)-4-Isopropenyl-7-methyl-2-oxo-oxepanone + H2O <=> (3S)-6-Hydroxy-3-isopropenyl-heptanoate (R06392, EC 3.1.1.83). Catalysed by epsilon-lactone hydrolase: K6L26_07735, K6L26_13930, K6L26_21650.
* (R)-Limonene <=> Limonene-1,2-epoxide. (R)-Limonene + NADH + Oxygen + H+ <=> Limonene-1,2-epoxide + NAD+ + H2O (R06398, EC 1.14.13.107). Catalysed by limonene 1,2-monooxygenase: K6L26_04875, K6L26_19320.
* Limonene-1,2-epoxide <=> Limonene-1,2-diol. Limonene-1,2-epoxide + H2O <=> Limonene-1,2-diol (R05784, EC 3.3.2.8). Catalysed by limonene-1,2-epoxide hydrolase: K6L26_11060, K6L26_19515.
* 2,5-Dichloro-carboxymethylenebut-2-en-4-olide <=> 2,5-Dichloro-4-oxohex-2-enedioate. 2,5-Dichloro-carboxymethylenebut-2-en-4-olide + H2O <=> 2,5-Dichloro-4-oxohex-2-enedioate (R06835, EC 3.1.1.45). Catalysed by carboxymethylenebutenolidase: K6L26_01065, K6L26_15690, K6L26_19670, K6L26_20570.
* 4'-Hydroxyacetophenone <=> 4-Hydroxyphenyl acetate. 4'-Hydroxyacetophenone + NADPH + H+ + Oxygen <=> 4-Hydroxyphenyl acetate + NADP+ + H2O (R06892, EC 1.14.13.84). Catalysed by 4-hydroxyacetophenone monooxygenase: K6L26_29615.
* 1-Hydroxymethylnaphthalene <=> 1-Naphthaldehyde. 1-Hydroxymethylnaphthalene + NAD+ <=> 1-Naphthaldehyde + NADH + H+ (R06917, EC 1.1.1.1). Catalysed by alcohol dehydrogenase: K6L26_13760, K6L26_16085, K6L26_22490, K6L26_29605; S-(hydroxymethyl)glutathione dehydrogenase / alcohol dehydrogenase: K6L26_00310, K6L26_06080, K6L26_21720; alcohol dehydrogenase, propanol-preferring: K6L26_12660, K6L26_15475, K6L26_16860.
* (2-Naphthyl)methanol <=> 2-Naphthaldehyde. (2-Naphthyl)methanol + NAD+ <=> 2-Naphthaldehyde + NADH + H+ (R06927, EC 1.1.1.1). Catalysed by alcohol dehydrogenase: K6L26_13760, K6L26_16085, K6L26_22490, K6L26_29605; S-(hydroxymethyl)glutathione dehydrogenase / alcohol dehydrogenase: K6L26_00310, K6L26_06080, K6L26_21720; alcohol dehydrogenase, propanol-preferring: K6L26_12660, K6L26_15475, K6L26_16860.
* 2-Phenylacetamide <=> Phenylacetic acid. 2-Phenylacetamide + H2O <=> Phenylacetic acid + Ammonia (R02540, EC 3.5.1.4). Catalysed by amidase: K6L26_12620, K6L26_15880, K6L26_20320, K6L26_25090, K6L26_29560, K6L26_30870.
* Thiobenzamide <=> Thiobenzamide S-oxide. Thiobenzamide + Oxygen + NADPH + H+ <=> Thiobenzamide S-oxide + NADP+ + H2O (R07836, EC 1.14.13.-). Catalysed by monooxygenase: K6L26_02665, K6L26_09305, K6L26_16805.
* Thiobenzamide S-oxide <=> Thiobenzamide S,S-dioxide. Thiobenzamide S-oxide + NADPH + H+ + Oxygen <=> Thiobenzamide S,S-dioxide + NADP+ + H2O (R07837, EC 1.14.13.-). Catalysed by monooxygenase: K6L26_02665, K6L26_09305, K6L26_16805.
* Benzamide <=> Benzoate. Benzamide + H2O <=> Benzoate + Ammonia (R05590, EC 3.5.1.4). Catalysed by amidase: K6L26_12620, K6L26_15880, K6L26_20320, K6L26_25090, K6L26_29560, K6L26_30870.
* Trinitrotoluene <=> 4-Hydroxylamino-2,6-dinitrotoluene. Trinitrotoluene + 2 NADPH + 2 H+ <=> 4-Hydroxylamino-2,6-dinitrotoluene + 2 NADP+ + H2O (R08014, EC 1.-.-.-). Catalysed by N-ethylmaleimide reductase: K6L26_06670.
* 2,4-Diamino-6-nitrotoluene <=> 4-Acetamido-2-amino-6-nitrotoluene. 2,4-Diamino-6-nitrotoluene + Acetyl-CoA <=> 4-Acetamido-2-amino-6-nitrotoluene + CoA (R08036, EC 2.3.1.5). Catalysed by arylamine N-acetyltransferase: K6L26_30050.
* Trinitrotoluene <=> 4-Hydroxylamino-2,6-dinitrotoluene. Trinitrotoluene + 2 NADH + 2 H+ <=> 4-Hydroxylamino-2,6-dinitrotoluene + 2 NAD+ + H2O (R08017, EC 1.-.-.-). Catalysed by N-ethylmaleimide reductase: K6L26_06670.
* Trinitrotoluene <=> 2-Hydroxylamino-4,6-dinitrotoluene. Trinitrotoluene + 2 NADH + 2 H+ <=> 2-Hydroxylamino-4,6-dinitrotoluene + 2 NAD+ + H2O (R08042, EC 1.-.-.-). Catalysed by N-ethylmaleimide reductase: K6L26_06670.
* Links (R)-(+)-Citronellal and Citronellate. (R)-(+)-Citronellal + NAD+ + H2O <=> Citronellate + NADH + H+ (R08087, EC 1.2.1.-). Catalysed by citronellol/citronellal dehydrogenase: K6L26_10775, K6L26_22950.
* Links (S)-(-)-Citronellal and Citronellate. (S)-(-)-Citronellal + NAD+ + H2O <=> Citronellate + NADH + H+ (R08096, EC 1.2.1.-). Catalysed by citronellol/citronellal dehydrogenase: K6L26_10775, K6L26_22950.
* 2-Fluorobenzoate <=> 2-Fluorocyclohexadiene-cis,cis-1,2-diol-1-carboxylate. 2-Fluorobenzoate + NADH + H+ + Oxygen <=> 2-Fluorocyclohexadiene-cis,cis-1,2-diol-1-carboxylate + NAD+ (R08100, EC 1.14.12.10). Catalysed by benzoate/toluate 1,2-dioxygenase subunit alpha: benA; benzoate/toluate 1,2-dioxygenase subunit beta: benB.
* 2-Fluorobenzoate <=> 6-Fluorocyclohexadiene-cis,cis-1,2-diol-1-carboxylate. 2-Fluorobenzoate + NADH + H+ + Oxygen <=> 6-Fluorocyclohexadiene-cis,cis-1,2-diol-1-carboxylate + NAD+ (R08101, EC 1.14.12.10). Catalysed by benzoate/toluate 1,2-dioxygenase subunit alpha: benA; benzoate/toluate 1,2-dioxygenase subunit beta: benB.
* 3-Fluorocatechol <=> 2-Fluoro-cis,cis-muconate. 3-Fluorocatechol + Oxygen <=> 2-Fluoro-cis,cis-muconate (R08114, EC 1.13.11.1). Catalysed by catechol 1,2-dioxygenase: catA.
* 5-Fluoromuconolactone <=> 2-Maleylacetate. 5-Fluoromuconolactone + H2O <=> 2-Maleylacetate + Hydrofluoric acid (R08120, EC 3.1.1.45). Catalysed by carboxymethylenebutenolidase: K6L26_01065, K6L26_15690, K6L26_19670, K6L26_20570.
* 4-Fluorocatechol <=> 3-Fluoro-cis,cis-muconate. 4-Fluorocatechol + Oxygen <=> 3-Fluoro-cis,cis-muconate (R08115, EC 1.13.11.1). Catalysed by catechol 1,2-dioxygenase: catA.
* 4-Fluoromuconolactone <=> 2-Maleylacetate. 4-Fluoromuconolactone + H2O <=> 2-Maleylacetate + Hydrofluoric acid (R08121, EC 3.1.1.45). Catalysed by carboxymethylenebutenolidase: K6L26_01065, K6L26_15690, K6L26_19670, K6L26_20570.
* 3-Fluorobenzoate <=> 3-Fluorocyclohexadiene-cis,cis-1,2-diol-1-carboxylate. 3-Fluorobenzoate + NADH + Oxygen + H+ <=> 3-Fluorocyclohexadiene-cis,cis-1,2-diol-1-carboxylate + NAD+ (R08108, EC 1.14.12.10). Catalysed by benzoate/toluate 1,2-dioxygenase subunit alpha: benA; benzoate/toluate 1,2-dioxygenase subunit beta: benB.
* 3-Fluorobenzoate <=> 5-Fluorocyclohexadiene-cis,cis-1,2-diol-1-carboxylate. 3-Fluorobenzoate + NADH + H+ + Oxygen <=> 5-Fluorocyclohexadiene-cis,cis-1,2-diol-1-carboxylate + NAD+ (R08109, EC 1.14.12.10). Catalysed by benzoate/toluate 1,2-dioxygenase subunit alpha: benA; benzoate/toluate 1,2-dioxygenase subunit beta: benB.
* 4-Fluorobenzoate <=> 4-Fluorocyclohexadiene-cis,cis-1,2-diol-1-carboxylate. 4-Fluorobenzoate + NADH + H+ + Oxygen <=> 4-Fluorocyclohexadiene-cis,cis-1,2-diol-1-carboxylate + NAD+ (R08110, EC 1.14.12.10). Catalysed by benzoate/toluate 1,2-dioxygenase subunit alpha: benA; benzoate/toluate 1,2-dioxygenase subunit beta: benB.
* Tetrachlorocatechol <=> Tetrachloro-cis,cis-muconate. Tetrachlorocatechol + Oxygen <=> Tetrachloro-cis,cis-muconate (R09134, EC 1.13.11.1). Catalysed by catechol 1,2-dioxygenase: catA.
* 2,3,5-Trichlorodienelactone <=> 2,3,5-Trichloromaleylacetate. 2,3,5-Trichlorodienelactone + H2O <=> 2,3,5-Trichloromaleylacetate (R09136, EC 3.1.1.45). Catalysed by carboxymethylenebutenolidase: K6L26_01065, K6L26_15690, K6L26_19670, K6L26_20570.
* 3-Chloro-2-methyldienelactone <=> 3-Chloro-2-methylmaleylacetate. 3-Chloro-2-methyldienelactone + H2O <=> 3-Chloro-2-methylmaleylacetate (R09220, EC 3.1.1.45). Catalysed by carboxymethylenebutenolidase: K6L26_01065, K6L26_15690, K6L26_19670, K6L26_20570.
* 2-Chloro-5-methyl-cis-dienelactone <=> 2-Chloro-5-methylmaleylacetate. 2-Chloro-5-methyl-cis-dienelactone + H2O <=> 2-Chloro-5-methylmaleylacetate (R09222, EC 3.1.1.45). Catalysed by carboxymethylenebutenolidase: K6L26_01065, K6L26_15690, K6L26_19670, K6L26_20570.
* (S)-Limonene <=> (4S)-Limonene-1,2-epoxide. (S)-Limonene + NADH + H+ + Oxygen <=> (4S)-Limonene-1,2-epoxide + NAD+ + H2O (R09385, EC 1.14.13.107). Catalysed by limonene 1,2-monooxygenase: K6L26_04875, K6L26_19320.
* (4S)-Limonene-1,2-epoxide <=> (1R,2R,4S)-Limonene-1,2-diol. (4S)-Limonene-1,2-epoxide + H2O <=> (1R,2R,4S)-Limonene-1,2-diol (R09387, EC 3.3.2.8). Catalysed by limonene-1,2-epoxide hydrolase: K6L26_11060, K6L26_19515.
* (S)-Limonene <=> (4S)-Limonene-1,2-epoxide. (S)-Limonene + NADPH + Oxygen + H+ <=> (4S)-Limonene-1,2-epoxide + NADP+ + H2O (R09389, EC 1.14.13.107). Catalysed by limonene 1,2-monooxygenase: K6L26_04875, K6L26_19320.
* (R)-Limonene <=> Limonene-1,2-epoxide. (R)-Limonene + NADPH + Oxygen + H+ <=> Limonene-1,2-epoxide + NADP+ + H2O (R09393, EC 1.14.13.107). Catalysed by limonene 1,2-monooxygenase: K6L26_04875, K6L26_19320.
* (R)-Lactate <=> Methylglyoxal. (R)-Lactate <=> Methylglyoxal + H2O (R09796, EC 4.2.1.130). Catalysed by D-lactate dehydratase / protein deglycase: hchA (K6L26_07365).
* Cholesterol <=> Cholest-4-en-3-one. Cholesterol + NAD+ <=> Cholest-4-en-3-one + NADH + H+ (R09920, EC 1.1.1.145, 5.3.3.1). Catalysed by 3beta-hydroxy-Delta5-steroid dehydrogenase / steroid Delta-isomerase: K6L26_09070.
* 5-Androstene-3,17-dione <=> Androstenedione (R09955, EC 5.3.3.1). Catalysed by steroid Delta-isomerase: K6L26_05795, K6L26_06075, K6L26_08865.
* Links beta-Citronellol and (R)-(+)-Citronellal. beta-Citronellol + NAD+ <=> (R)-(+)-Citronellal + NADH + H+ (R10125, EC 1.1.1.-). Catalysed by citronellol/citronellal dehydrogenase: K6L26_10775, K6L26_22950.
* Links (-)-Citronellol and (S)-(-)-Citronellal. (-)-Citronellol + NAD+ <=> (S)-(-)-Citronellal + NADH + H+ (R10126, EC 1.1.1.-). Catalysed by citronellol/citronellal dehydrogenase: K6L26_10775, K6L26_22950.
* Methanesulfonic acid <=> Sulfite. Methanesulfonic acid + Reduced FMN + Oxygen <=> FMN + Sulfite + H2O + Formaldehyde (R10206, EC 1.14.14.34, 1.14.14.5). Catalysed by FMN reductase: K6L26_10890; alkanesulfonate monooxygenase: K6L26_19760.
* 2-Aminoethylphosphonate <=> Phosphonoacetaldehyde. 2-Aminoethylphosphonate + Oxygen + H2O <=> Phosphonoacetaldehyde + Ammonia + Hydrogen peroxide (R13389, EC 1.5.3.27). Catalysed by 2-(methylaminoethyl)phosphonate oxidase: K6L26_03460.
* 3,24-Dioxocholest-4-en-26-oyl-CoA <=> 3-Oxochol-4-en-24-oyl-CoA. 3,24-Dioxocholest-4-en-26-oyl-CoA + CoA <=> 3-Oxochol-4-en-24-oyl-CoA + Propanoyl-CoA (R13467, EC 2.3.1.16). Catalysed by acetyl-CoA acyltransferase: K6L26_05520, K6L26_05605, K6L26_08645, K6L26_09205, K6L26_11030, K6L26_18480, K6L26_19805.
* 3-Oxochol-4-en-24-oyl-CoA <=> 3-Oxochol-4,22-dien-24-oyl-CoA. 3-Oxochol-4-en-24-oyl-CoA + Acceptor <=> 3-Oxochol-4,22-dien-24-oyl-CoA + Reduced acceptor (R13468, EC 1.3.99.-). Catalysed by 3-oxochol-4-en-24-oyl-CoA dehydrogenase: K6L26_05310.
* (22S)-Hydroxy-3-oxochol-4-en-24-oyl-CoA <=> 3,22-Dioxochol-4-en-24-oyl-CoA. (22S)-Hydroxy-3-oxochol-4-en-24-oyl-CoA + NAD+ <=> 3,22-Dioxochol-4-en-24-oyl-CoA + NADH + H+ (R13470, EC 1.1.1.-). Catalysed by (22S)-hydroxy-3-oxochol-4-en-24-oyl-CoA dehydrogenase: K6L26_05905.
* 3,22-Dioxochol-4-en-24-oyl-CoA <=> 3-Oxopregnene-20-carboxyl-CoA. 3,22-Dioxochol-4-en-24-oyl-CoA + CoA <=> 3-Oxopregnene-20-carboxyl-CoA + Acetyl-CoA (R13471, EC 2.3.1.16). Catalysed by acetyl-CoA acyltransferase: K6L26_05520, K6L26_05605, K6L26_08645, K6L26_09205, K6L26_11030, K6L26_18480, K6L26_19805.
* 3-Oxo-4,17-pregnadiene-20-carboxyl-CoA <=> 17-Hydroxy-3-oxo-4-pregnene-20-carboxyl-CoA. 3-Oxo-4,17-pregnadiene-20-carboxyl-CoA + H2O <=> 17-Hydroxy-3-oxo-4-pregnene-20-carboxyl-CoA (R13473, EC 4.2.1.-). Catalysed by 3-oxo-4,17-pregnadiene-20-carboxyl-CoA hydratase alpha subunit: K6L26_05625; 3-oxo-4,17-pregnadiene-20-carboxyl-CoA hydratase beta subunit: K6L26_05630.
* 17-Hydroxy-3-oxo-4-pregnene-20-carboxyl-CoA <=> Androstenedione. 17-Hydroxy-3-oxo-4-pregnene-20-carboxyl-CoA <=> Androstenedione + Propanoyl-CoA (R13474, EC 4.1.3.-). Catalysed by 17-hydroxy-3-oxo-4-pregnene-20-carboxyl-CoA lyase: K6L26_05635.
* (2E)-3-[(3aS,4S,5R,7aS)-5-Hydroxy-7a-methyl-1-oxooctahydro-1H-inden-4-yl]prop-2-enoyl-CoA <=> 3-[(3aS,4S,5R,7aS)-5-Hydroxy-7a-methyl-1-oxooctahydro-1H-inden-4-yl]-3-hydroxypropanoyl-CoA. (2E)-3-[(3aS,4S,5R,7aS)-5-Hydroxy-7a-methyl-1-oxooctahydro-1H-inden-4-yl]prop-2-enoyl-CoA + H2O <=> 3-[(3aS,4S,5R,7aS)-5-Hydroxy-7a-methyl-1-oxooctahydro-1H-inden-4-yl]-3-hydroxypropanoyl-CoA (R13477, EC 4.2.1.-). Catalysed by enoyl-CoA hydratase: K6L26_21785.
* 3-[(3aS,4S,5R,7aS)-5-Hydroxy-7a-methyl-1-oxooctahydro-1H-inden-4-yl]-3-oxopropanoyl-CoA <=> (3aS,4S,5R,7aS)-5-Hydroxy-7a-methyl-1-oxooctahydro-1H-indene-4-carboxyl-CoA + Acetyl-CoA. 3-[(3aS,4S,5R,7aS)-5-Hydroxy-7a-methyl-1-oxooctahydro-1H-inden-4-yl]-3-oxopropanoyl-CoA + CoA <=> (3aS,4S,5R,7aS)-5-Hydroxy-7a-methyl-1-oxooctahydro-1H-indene-4-carboxyl-CoA + Acetyl-CoA (R13479, EC 2.3.1.16). Catalysed by acetyl-CoA acyltransferase: K6L26_05520, K6L26_05605, K6L26_08645, K6L26_09205, K6L26_11030, K6L26_18480, K6L26_19805.
* (3aS,4S,5R,7aS)-5-Hydroxy-7a-methyl-1-oxooctahydro-1H-indene-4-carboxyl-CoA <=> (7aS)-7a-Methyl-1,5-dioxo-2,3,5,6,7,7a-hexahydro-1H-indene-4-carboxyl-CoA (R13480). Catalysed by hydroxylacyl dehydrogenase: K6L26_05495; acyl-CoA dehydrogenase: K6L26_05555.
* (3R)-2-(2-carboxyethyl)-3-methyl-6-oxocyclohex-1-ene-1-carboxyl-CoA <=> 9-Carboxy-6-methyl-3,7-dioxononanoyl-CoA. (3R)-2-(2-carboxyethyl)-3-methyl-6-oxocyclohex-1-ene-1-carboxyl-CoA + H2O <=> 9-Carboxy-6-methyl-3,7-dioxononanoyl-CoA (R13482, EC 4.1.-.-). Catalysed by COCHEA-CoA hydrolase alpha subunit: K6L26_05565; COCHEA-CoA hydrolase beta subunit: K6L26_05560.
* 9-Carboxy-6-methyl-3,7-dioxononanoyl-CoA <=> 7-Carboxy-4-methyl-5-oxoheptanoyl-CoA. 9-Carboxy-6-methyl-3,7-dioxononanoyl-CoA + CoA <=> 7-Carboxy-4-methyl-5-oxoheptanoyl-CoA + Acetyl-CoA (R13483, EC 2.3.1.16). Catalysed by acetyl-CoA acyltransferase: K6L26_05520, K6L26_05605, K6L26_08645, K6L26_09205, K6L26_11030, K6L26_18480, K6L26_19805.
* Guanidine <=> Carboxyguanidine. ATP + Guanidine + HCO3- <=> ADP + Orthophosphate + Carboxyguanidine (R13626, EC 6.3.4.26). Catalysed by urea/guanidine carboxylase: K6L26_21855.

Other genes on the map
* K6L26_06620: CoA transferase [K01796; EC 5.1.99.4]
* K6L26_09255: CoA transferase [K01796; EC 5.1.99.4]
* K6L26_13800: 2Fe-2S iron-sulfur cluster binding domain-containing protein [K04755]
* sfnG (K6L26_07705): dimethyl sulfone monooxygenase SfnG [K17228; EC 1.14.14.35]
* K6L26_05615: acyl-CoA/acyl-ACP dehydrogenase [K22821; EC 1.3.99.-]
* K6L26_05620: acyl-CoA dehydrogenase family protein [K22822; EC 1.3.99.-]
* K6L26_05655: 3-alpha,7-alpha, 12-alpha-trihydroxy-5-beta-cholest-24-enoyl-CoA hydratase [K28218; EC 4.2.1.-]
* K6L26_05470: acyl-CoA/acyl-ACP dehydrogenase [K28221; EC 1.3.99.-]
* K6L26_05490: acyl-CoA dehydrogenase family protein [K28222; EC 1.3.99.-]
* K6L26_05580: SDR family oxidoreductase [K28225; EC 1.1.-.-]
* K6L26_05570: enoyl-CoA hydratase family protein [K28227; EC 4.1.-.-]
* K6L26_05480: acyl-CoA dehydrogenase family protein [K28230; EC 1.3.99.-]
* K6L26_05475: acyl-CoA/acyl-ACP dehydrogenase [K28231; EC 1.3.99.-]
* K6L26_05985: enoyl-CoA hydratase [K28232; EC 4.2.1.-]
* K6L26_10965: enoyl-CoA hydratase [K28232; EC 4.2.1.-]

Modules complete in this genome
* Ectoine biosynthesis, aspartate => ectoine (M00033)
* Pentose phosphate pathway (Pentose phosphate cycle) (M00004)
* Pentose phosphate pathway, oxidative phase, glucose-6P => ribulose-5P (M00006)
* Pentose phosphate pathway, non-oxidative phase, fructose-6P => ribose-5P (M00007)
* Assimilatory sulfate reduction, sulfate => H2S (M00176)
* Trans-cinnamate degradation, trans-cinnamate => acetyl-CoA (M00545)
* Dissimilatory nitrate reduction, nitrate => ammonia (M00530)
* Phosphate acetyltransferase-acetate kinase pathway, acetyl-CoA => acetate (M00579)
* CAM (Crassulacean acid metabolism), dark (M00168)
* Methylcitrate cycle (M00982)

Related pathways
* Glycolysis / Gluconeogenesis; Citrate cycle (TCA cycle); Pentose phosphate pathway; Fructose and mannose metabolism; Ascorbate and aldarate metabolism; Purine metabolism; Glycine, serine and threonine metabolism; Lysine biosynthesis; Lysine degradation; Tyrosine metabolism; Phenylalanine metabolism; Chlorocyclohexane and chlorobenzene degradation; Benzoate degradation; Fluorobenzoate degradation; Inositol phosphate metabolism; Pyruvate metabolism; Dioxin degradation; Xylene degradation; Toluene degradation; Chloroalkane and chloroalkene degradation; Naphthalene degradation; Aminobenzoate degradation; Glyoxylate and dicarboxylate metabolism; Nitrotoluene degradation; Styrene degradation; Methane metabolism; Carbon fixation by Calvin cycle; Other carbon fixation pathways; Vitamin B6 metabolism; Nicotinate and nicotinamide metabolism; Atrazine degradation; Limonene degradation; Pinene, camphor and geraniol degradation; Nitrogen metabolism; Sulfur metabolism; Caprolactam degradation; Steroid degradation
